Pantothenate and CoA biosynthesis in [Clostridium] saccharolyticum 2 (metagenomic species pangenome msp_0308)
Subsystem of Gut microbiome atlas model msp_0308, a genome-scale metabolic model of [Clostridium] saccharolyticum 2 (metagenomic species pangenome msp_0308). It holds 13 reactions.
The model file names no subsystems; reactions are grouped by the subsystem or pathway that their identifiers have in BiGG, VMH, KEGG or MetaCyc, so a group may be only a fragment of its pathway.

- 2 Pyruvate + H+ => CO2 + ALCTT in the cytosol. 2-Acetolactate pyruvate-lyase (carboxylating) (EC 2.2.1.6, 4.1.3.18), no gene assigned.
- NADPH + H+ + ALCTT => NADP + 2,3-Dihydroxy-isovalerate in the cytosol. 2,3-Dihydroxy-3-methylbutanoate:NADP+ oxidoreductase (isomerizing) (EC 1.1.1.86), no gene assigned.
- 2,3-Dihydroxy-isovalerate => H2O + 3-Methyl-2-oxobutanoate in the cytosol. 2,3-Dihydroxy-3-methylbutanoate hydro-lyase (EC 4.2.1.9), no gene assigned.
- NADPH + H+ + 2-Dehydropantoate => NADP + Pantoate in the cytosol. (R)-Pantoate:NADP+ 2-oxidoreductase (EC 1.1.1.169), no gene assigned.
- ATP + Pantetheine => ADP + Phosphopantetheine in the cytosol. ATP:pantothenate 4'-phosphotransferase (EC 2.7.1.33, 2.7.1.34), no gene assigned.
- ATP + Phosphopantetheine <=> PPi + Dephospho-CoA in the cytosol. ATP:pantetheine-4'-phosphate adenylyltransferase (EC 2.7.7.3), no gene assigned.
- ATP + Dephospho-CoA => ADP + CoA in the cytosol. ATP:dephospho-CoA 3'-phosphotransferase (EC 2.7.1.24), no gene assigned.
- H2O + Dephospho-CoA => AMP + Phosphopantetheine in the cytosol. Dephospho-CoA nucleotidohydrolase (EC 3.6.1.9), no gene assigned.
- ATP + N-Pantothenoylcysteine <=> ADP + (R)-4'-Phosphopantothenoyl-L-cysteine in the cytosol. ATP:pantothenate 4'-phosphotransferase (EC 2.7.1.33), no gene assigned.
- H+ + (R)-4'-Phosphopantothenoyl-L-cysteine => CO2 + Phosphopantetheine in the cytosol. N-[(R)-4'-Phosphopantothenoyl]-L-cysteine carboxy-lyase (EC 4.1.1.36), no gene assigned.
- CoA + apo-ACP => Adenosine 3-5-bisphosphate + ACP in the cytosol. CoA:apo-[acyl-carrier-protein] pantetheinephosphotransferase (EC 2.7.8.7), no gene assigned.
- ATP + PAN => ADP + 4-phosphopantothenate in the cytosol. ATP:pantothenate 4'-phosphotransferase (EC 2.7.1.33), no gene assigned.
- CTP + L-Cysteine + 4-phosphopantothenate => PPi + CMP + (R)-4'-Phosphopantothenoyl-L-cysteine in the cytosol. phosphopantothenate-cysteine ligase (EC 6.3.2.5), no gene assigned.